One subsystem of 1870991.0 (lanl/friendlyNets), a genome-scale metabolic model of Massilioclostridium coli: 48 reactions and 27 genes.
The model file names no subsystems; reactions are grouped by the subsystem or pathway that their identifiers have in BiGG, VMH, KEGG or MetaCyc, so a group may be only a fragment of its pathway.

1. ATP:CMP phosphotransferase, EC 2.7.4.14, 2.7.4.25
   ATP + CMP + H+ ⇌ ADP + CDP  (cytosol)
   Genes: WP_270739680.1 or WP_069988067.1

2. ATP:CDP phosphotransferase, EC 2.7.4.6
   ATP + CDP → ADP + CTP  (cytosol)

3. 2'-Deoxyuridine 5'-triphosphate:oxydized-thioredoxin 2'-oxidoreductase, EC 1.17.4.2
   trdrd + CTP → trdox + H2O + dCTP  (cytosol)
   Genes: WP_270739512.1

4. dCTP:cytidine 5'-phosphotransferase, EC 2.7.1.48
   dCTP + Cytidine ⇌ CMP + H+ + dCDP  (cytosol)
   Genes: WP_270739985.1

5. ATP:dCMP phosphotransferase, EC 2.7.4.14, 2.7.4.25
   dCMP + ATP + H+ ⇌ dCDP + ADP  (cytosol)
   Genes: WP_270739680.1 or WP_069988067.1

6. dCTP:uridine 5'-phosphotransferase, EC 2.7.1.48
   Uridine + dCTP ⇌ H+ + UMP + dCDP  (cytosol)
   Genes: WP_270739985.1

7. dATP:uridine 5'-phosphotransferase, EC 2.7.1.48
   dATP + Uridine ⇌ dADP + H+ + UMP  (cytosol)
   Genes: WP_270739985.1

8. Uridine 5'-monophosphate phosphohydrolase, EC 3.1.3.5
   H2O + UMP → Phosphate + Uridine  (cytosol)
   Genes: WP_270739440.1 or WP_186995789.1 or WP_270739937.1

9. dTTP:uridine 5'-phosphotransferase, EC 2.7.1.48
   Uridine + TTP → H+ + UMP + dTDP  (cytosol)
   Genes: WP_270739985.1

10. dGTP:uridine 5'-phosphotransferase, EC 2.7.1.48
   dGTP + Uridine ⇌ H+ + UMP + dGDP  (cytosol)
   Genes: WP_270739985.1

11. ATP:UMP phosphotransferase, EC 2.7.4.14, 2.7.4.22, 2.7.4.4
   ATP + H+ + UMP ⇌ ADP + UDP  (cytosol)
   Genes: WP_069989029.1

12. dUTP:uridine 5'-phosphotransferase, EC 2.7.1.48
   Uridine + dUTP ⇌ H+ + UMP + dUDP  (cytosol)
   Genes: WP_270739985.1

13. ITP:uridine 5'-phosphotransferase, EC 2.7.1.48
   ITP + Uridine ⇌ H+ + IDP + UMP  (cytosol)
   Genes: WP_270739985.1

14. ITP:cytidine 5'-phosphotransferase, EC 2.7.1.48
   ITP + Cytidine ⇌ IDP + CMP + H+  (cytosol)
   Genes: WP_270739985.1

15. dUTP:cytidine 5'-phosphotransferase, EC 2.7.1.48
   dUTP + Cytidine ⇌ dUDP + CMP + H+  (cytosol)
   Genes: WP_270739985.1

16. ATP:dUMP phosphotransferase, EC 2.7.4.4, 2.7.4.9
   ATP + H+ + dUMP ⇌ ADP + dUDP  (cytosol)
   Genes: WP_270739734.1

17. dGTP:cytidine 5'-phosphotransferase, EC 2.7.1.48
   dGTP + Cytidine ⇌ CMP + H+ + dGDP  (cytosol)
   Genes: WP_270739985.1

18. ATP:dTMP phosphotransferase, EC 2.7.4.12, 2.7.4.13, 2.7.4.9
   ATP + H+ + dTMP ⇌ ADP + dTDP  (cytosol)
   Genes: WP_270739734.1

19. UTP:uridine 5'-phosphotransferase, EC 2.7.1.48
   UTP + Uridine → UDP + H+ + UMP  (cytosol)
   Genes: WP_270739985.1

20. Uridine ribohydrolase, EC 3.2.2.3, 3.2.2.8
   H2O + Uridine ⇌ Uracil + D-Ribose  (cytosol)
   Genes: WP_186996198.1

21. UMP:diphosphate phospho-alpha-D-ribosyltransferase, EC 2.4.2.9
   Uracil + PRPP → PPi + H+ + UMP  (cytosol)
   Genes: WP_069987054.1 and WP_069986966.1

22. Cytidine ribohydrolase, EC 3.2.2.3, 3.2.2.8
   H2O + Cytidine ⇌ Cytosine + D-Ribose  (cytosol)
   Genes: WP_186996198.1

23. GTP:uridine 5'-phosphotransferase, EC 2.7.1.48
   GTP + Uridine → GDP + H+ + UMP  (cytosol)
   Genes: WP_270739985.1

24. ATP:uridine 5'-phosphotransferase, EC 2.7.1.48
   ATP + Uridine → ADP + H+ + UMP  (cytosol)
   Genes: WP_270739985.1

25. dATP:cytidine 5'-phosphotransferase, EC 2.7.1.48
   dATP + Cytidine ⇌ CMP + H+ + dADP  (cytosol)
   Genes: WP_270739985.1

26. NADPH:oxidized-thioredoxin oxidoreductase, EC 1.6.4.5, 1.8.1.9
   NADPH + H+ + trdox ⇌ NADP + trdrd  (cytosol)
   Genes: WP_270739675.1 or WP_270739546.1 or WP_270739514.1

27. 2'-Deoxyuridine 5'-triphosphate:oxydized-thioredoxin 2'-oxidoreductase, EC 1.17.4.2
   UTP + trdrd → H2O + dUTP + trdox  (cytosol)
   Genes: WP_270739512.1

28. dUTP nucleotidohydrolase, EC 3.6.1.19, 3.6.1.23
   H2O + dUTP → PPi + 2 H+ + dUMP  (cytosol)
   Genes: WP_069988803.1

29. 2'-Deoxyuridine 5'-monophosphate phosphohydrolase, EC 3.1.3.5
   H2O + dUMP → Deoxyuridine + Phosphate  (cytosol)
   Genes: WP_270739440.1 or WP_186995789.1 or WP_270739937.1

30. CTP diphosphohydrolase (diphosphate-forming), EC 3.6.1.-, 3.6.1.65, 3.6.1.8
   H2O + CTP → PPi + CMP + 2 H+  (cytosol)
   Genes: WP_069987121.1

31. 2'-Deoxycytidine 5'-monophosphate phosphohydrolase, EC 3.1.3.-, 3.1.3.5
   H2O + dCMP → Deoxycytidine + Phosphate  (cytosol)
   Genes: WP_270739440.1 or WP_186995789.1 or WP_270739937.1

32. dCMP aminohydrolase, EC 3.5.4.12
   H2O + H+ + dCMP → dUMP + NH3  (cytosol)
   Genes: WP_069986883.1

33. (S)-Dihydroorotate amidohydrolase, EC 3.5.2.3
   S-Dihydroorotate + H2O ⇌ N-Carbamoyl-L-aspartate + H+  (cytosol)
   Genes: WP_186997026.1

34. Cytidine-5'-monophosphate phosphohydrolase, EC 3.1.3.5, 3.1.3.91
   H2O + CMP → Phosphate + Cytidine  (cytosol)
   Genes: WP_270739440.1 or WP_186995789.1 or WP_270739937.1

35. GTP:cytidine 5'-phosphotransferase, EC 2.7.1.-, 2.7.1.48
   GTP + Cytidine → GDP + CMP + H+  (cytosol)
   Genes: WP_270739985.1

36. dTTP:cytidine 5'-phosphotransferase, EC 2.7.1.48
   TTP + Cytidine → CMP + H+ + dTDP  (cytosol)
   Genes: WP_270739985.1

37. ATP:cytidine 5'-phosphotransferase, EC 2.7.1.-, 2.7.1.213, 2.7.1.48
   ATP + Cytidine → ADP + CMP + H+  (cytosol)
   Genes: WP_270739985.1

38. UTP:cytidine 5'-phosphotransferase, EC 2.7.1.48
   UTP + Cytidine → UDP + CMP + H+  (cytosol)
   Genes: WP_270739985.1

39. Thymidylate 5'-phosphohydrolase, EC 3.1.3.35, 3.1.3.5
   dTMP + H2O → Thymidine + Phosphate  (cytosol)
   Genes: WP_270739440.1 or WP_186995789.1 or WP_270739937.1

40. hydrogen-carbonate:L-glutamine amido-ligase (ADP-forming, carbamate-phosphorylating), EC 6.3.5.5
   H2O + 2 ATP + L-Glutamine + H2CO3 → 2 ADP + Phosphate + L-Glutamate + 2 H+ + Carbamoylphosphate  (cytosol)
   Genes: WP_069987062.1 and WP_069987060.1

41. Carbamoyl-phosphate:L-aspartate carbamoyltransferase, EC 2.1.3.2
   L-Aspartate + Carbamoylphosphate → Phosphate + H+ + N-Carbamoyl-L-aspartate  (cytosol)
   Genes: WP_069988909.1

42. (S)-dihydroorotate:NAD+ oxidoreductase, EC 1.3.1.14, 1.3.3.2
   NAD + S-Dihydroorotate ⇌ NADH + H+ + Orotate  (cytosol)
   Genes: WP_270738923.1 or WP_270738921.1

43. Orotidine-5'-phosphate:diphosphate phospho-alpha-D-ribosyl-transferase, EC 2.4.2.10
   Orotate + PRPP → PPi + H+ + Orotidylic acid  (cytosol)
   Genes: WP_270739652.1

44. orotidine-5'-phosphate carboxy-lyase (UMP-forming), EC 4.1.1.23
   Orotidylic acid + H+ → CO2 + UMP  (cytosol)
   Genes: WP_069987058.1

45. ATP:UDP phosphotransferase, EC 2.7.4.6
   ATP + UDP → ADP + UTP  (cytosol)

46. Uridine triphosphate pyrophosphohydrolase, EC 3.6.1.19, 3.6.1.8
   H2O + UTP → PPi + 2 H+ + UMP  (cytosol)
   Genes: WP_069987121.1

47. UTP:L-glutamine amido-ligase (ADP-forming), EC 6.3.4.2
   H2O + ATP + L-Glutamine + UTP → ADP + Phosphate + L-Glutamate + CTP + 2 H+  (cytosol)
   Genes: WP_186996733.1

48. UTP:ammonia ligase(ADP-forming), EC 6.3.4.2
   ATP + NH3 + UTP → ADP + Phosphate + CTP + 2 H+  (cytosol)
   Genes: WP_186996733.1

Genes: WP_270739680.1, WP_069988067.1, WP_270739985.1, WP_270739440.1, WP_186995789.1, WP_270739937.1, WP_270739512.1, WP_069987058.1, WP_069986883.1, WP_270739652.1, WP_186997026.1, WP_069987121.1, WP_069987054.1, WP_069986966.1, WP_186996198.1, WP_186996733.1, WP_069988909.1, WP_069987062.1, WP_069987060.1, WP_270738923.1, WP_270738921.1, WP_270739734.1, WP_069989029.1, WP_069988803.1, WP_270739675.1, WP_270739546.1, WP_270739514.1

Subsystem: Pyrimidine metabolism